Ribosome biogenesis in eukaryotes - Streptomyces sp. ICC4
KEGG pathway stic03008
Organism: Streptomyces sp. ICC4 (Prokaryotes > Bacteria > Actinomycetota > Streptomyces)
Derived from the reference map by orthology, which does not show that the pathway is active here.
Only part of this genome's gene assignments is listed here.
Class: Genetic Information Processing > Translation

Genes
DRB89_32270: ribonuclease III [K03685; EC 3.1.26.3]
